EMBL GEMs Bacillus rubiinfantis, a genome-scale metabolic model of Bacillus rubiinfantis: subsystems with one or two reactions
The model file names no subsystems; reactions are grouped by the subsystem or pathway that their identifiers have in BiGG, VMH, KEGG or MetaCyc, so a group may be only a fragment of its pathway.

Ubiquinone and other terpenoid-quinone biosynthesis
1. 2 succinyl 6 hydroxy 2 4 cyclohexadiene 1 carboxylate synthase (2S6HCCi), EC 2.2.1.9, 2.5.1.64, 4.1.1.71
   2-Oxoglutarate + H+ + Isochorismate => 2-Succinyl-6-hydroxy-2,4-cyclohexadiene-1-carboxylate + CO2 + Pyruvate  (cytosol)
   Genes: WP_042354696.1

Aromatic Acid Breakdown
1. HPA permease (3HOXPACt2pp)
   H+ [periplasm] + 3 Hydroxyphenylacetic acid [periplasm] => H+ [cytosol] + 3 Hydroxyphenylacetic acid [cytosol]
   Genes: WP_042356214.1
2. HPA monooxygenase (3HPAOX), EC 1.14.14.9
   H+ + Nicotinamide adenine dinucleotide - reduced + O2 + 3 Hydroxyphenylacetic acid => H2O + Nicotinamide adenine dinucleotide + 3-4-Dihydroxyphenylacetate  (cytosol)
   Genes: WP_042355594.1 and WP_042356146.1

Benzoate degradation
1. 3-oxoadipyl-CoA thiolase (3OXCOAT), EC 2.3.1.174
   Coenzyme A + 3-Oxoadipyl-CoA => Acetyl-CoA + Succinyl-CoA  (cytosol)
   Genes: WP_042355490.1

Urea cycle and metabolism of amino groups
1. 4-Aminobutyraldehyde:NAD+ oxidoreductase (4ABUTD), EC 1.2.1.3
   4-Aminobutanal + H2O + Nicotinamide adenine dinucleotide phosphate => 4-Aminobutanoate + 2 H+ + Nicotinamide adenine dinucleotide phosphate - reduced  (cytosol)
   Genes: WP_042356811.1

Tyrosine metabolism
1. 5 carboxymethyl 2 hydroxymuconate delta isomerase (5CM2HMUDI), EC 5.3.3.10
   5-Carboxymethyl-2-hydroxymuconate => 5-Carboxy-2-oxohept-3-enedioate  (cytosol)
2. 2-hydroxyhepta-2,4-diene-1,7-dioate isomerase (HHDDI)
   2-Hydroxyhepta-2-4-dienedioate <=> 2-Oxohept-3-ene-1,7-dioate  (cytosol)
   Genes: WP_042356514.1

Vitamins & Cofactor Biosynthesis
1. [acyl-carrier-protein] phosphodiesterase (ACPpds), EC 3.1.4.14
   Acyl carrier protein + H2O => Apoprotein + H+ + Pantetheine 4'-phosphate  (cytosol)
   Genes: WP_042354114.1 or WP_042354955.1

Vitamins and Cofactor Biosynthesis
1. Acyl Carrier Protein Synthase (ACPS), EC 3.6.1.-
   Coenzyme A + H2O => 2 H+ + Pantetheine 4'-phosphate + Adenosine 3',5'-bisphosphate  (cytosol)
   Genes: WP_042355446.1
2. Phosphopantothenate-cysteine ligase (PPNCL), EC 6.3.2.5
   D-4'-Phosphopantothenate + CTP + L-Cysteine => N-((R)-4-Phosphopantothenoyl)-L-cysteine + CDP + H+ + Phosphate  (cytosol)
   Genes: WP_042356297.1

Propanoate metabolism
1. Acetyl-CoA synthase (propionate) (ACS2), EC 6.2.1.17
   ATP + Coenzyme A + Propionate (n-C3:0) => AMP + Propanoyl-CoA + Diphosphate  (cytosol)
   Genes: WP_042354761.1 or WP_042355900.1
2. Propionyl-CoA carboxylase (PPCOAC), EC 6.4.1.3
   ATP + Bicarbonate + Propanoyl-CoA => ADP + H+ + (S)-Methylmalonyl-CoA + Phosphate  (cytosol)
   Genes: WP_042355122.1 or WP_042356349.1 or (WP_042355122.1 and WP_042356350.1)

Alternate Carbon, Butanediol Metabolism
1. Acetoin dehydrogenase (ACTD2)
   Coenzyme A + Nicotinamide adenine dinucleotide + R Acetoin => Acetaldehyde + Acetyl-CoA + H+ + Nicotinamide adenine dinucleotide - reduced  (cytosol)
   Genes: WP_042354758.1 and WP_042354759.1 and WP_042354760.1

Purine metabolism (De novo)
1. Phosphoribosylaminoimidazole carboxylase  ATP dependent (AIRC1)
   5-amino-1-(5-phospho-D-ribosyl)imidazole + ATP + CO2 + H2O => 5-amino-1-(5-phospho-D-ribosyl)imidazole-4-carboxylate + ADP + 2 H+ + Phosphate  (cytosol)
   Genes: WP_042357566.1 and WP_082193421.1

Stickland Reaction
1. D-alanine transaminase (ALATA_D), EC 2.6.1.21
   2-Oxoglutarate + D-Alanine <=> D-Glutamate + Pyruvate  (cytosol)
   Genes: WP_042354743.1

Glycerolipid metabolism
1. Alcohol dehydrogenase  glycerol  NADP (ALCD19y), EC 1.1.1.72
   D-Glyceraldehyde + H+ + Nicotinamide adenine dinucleotide phosphate - reduced => Glycerol + Nicotinamide adenine dinucleotide phosphate  (cytosol)
   Genes: WP_042355195.1
2. D-Glyceraldehyde dehydrogenase (GLYALDDr), EC 1.2.1.3
   D-Glyceraldehyde + H2O + Nicotinamide adenine dinucleotide => (R)-Glycerate + 2 H+ + Nicotinamide adenine dinucleotide - reduced  (cytosol)
   Genes: WP_042355819.1 or WP_042355927.1 or WP_042356811.1

Redox Metabolism
1. Peroxidase (multiple substrates) (PRDX), EC 1.11.1.7
   Hydrogen peroxide + Methanol => Formaldehyde + 2 H2O  (cytosol)
   Genes: WP_042356835.1
2. Aldehyde dehydrogenase  formaldehyde  NAD (ALDD1), EC 1.2.1.46
   Formaldehyde + H2O + Nicotinamide adenine dinucleotide => Formate + 2 H+ + Nicotinamide adenine dinucleotide - reduced  (cytosol)
   Genes: WP_042355927.1 or WP_042357699.1

Starch metabolism
1. Amylose hydrolysis by alpha-1,4-amylase (AMYLe)
   199 H2O + Amylose (n=300 repeat units, alpha-1,4-glc) => 100 D-Glucose + 100 Maltose  (extracellular space)
   Genes: WP_042356510.1

Phenylalanine, tyrosine and tryptophan biosynthesis
1. Anthranilate synthase 2 (ANS2), EC 4.1.3.27
   Chorismate + Ammonium => Anthranilate + H+ + H2O + Pyruvate  (cytosol)
   Genes: WP_042355408.1 and WP_042355409.1

ARG transport
1. Arginine/ornithine antiporter (ARGORNt7)
   Ornithine [cytosol] + L-Arginine [extracellular space] <=> L-Arginine [cytosol] + Ornithine [extracellular space]
   Genes: WP_042354474.1

Alternate Carbon and Nitrogen source, Amines and Polyamines Metabolism
1. Betaine-aldehyde dehydrogenase (BETALDHy), EC 1.2.1.8
   Betaine aldehyde + H2O + Nicotinamide adenine dinucleotide phosphate => Glycine betaine + 2 H+ + Nicotinamide adenine dinucleotide phosphate - reduced  (cytosol)
   Genes: WP_042353802.1 or WP_042356043.1

Other Amino Acid Metabolism
1. Choline dehydrogenase (CHOLD), EC 1.1.1.1
   Choline + Nicotinamide adenine dinucleotide => Betaine aldehyde + H+ + Nicotinamide adenine dinucleotide - reduced  (cytosol)
   Genes: WP_052404800.1 or WP_082193200.1
2. D amino acid oxidase (DALAOX), EC 1.4.3.3
   D-Alanine + H2O + O2 => Hydrogen peroxide + Ammonium + Pyruvate  (cytosol)
   Genes: WP_042353778.1

Folate biosynthesis
1. Dihydroneopterin aldolase (DHNPA_1)
   Dihydroneopterin => Glycolaldehyde + 2 Amino 4 hydroxy 6 hydroxymethyl 7 8 dihydropteridine  (cytosol)
   Genes: WP_042354657.1
2. Dihydropteroate synthase (DHPS)
   4-Aminobenzoate + 2 Amino 4 hydroxy 6 hydroxymethyl 7 8 dihydropteridine => Dihydropteroate + H2O  (cytosol)
   Genes: WP_042354656.1

Riboflavin metabolism
1. GTP cyclohydrolase II (GTPCII)
   GTP + 3 H2O => Formate + 2 H+ + Diphosphate + 2 5 Diamino 6 hydroxy 4 5 phosphoribosylamino pyrimidine  (cytosol)
   Genes: WP_042356021.1
2. Diaminohydroxyphosphoribosylaminopyrimidine deaminase (DHPPDA)
   H+ + H2O + 2 5 Diamino 6 hydroxy 4 5 phosphoribosylamino pyrimidine => 5-Amino-6-(5'-phosphoribosylamino)uracil + Ammonium  (cytosol)
   Genes: WP_042356023.1

Fatty Acid Metabolism
1. PLIPA1E180, EC 3.1.1.32
   H2O + Phosphatidylethanolamine (dioctadecanoyl, n-C18:0) => 2-Acyl-sn-glycero-3-phosphoethanolamine (n-C18:0) + H+ + Octadecanoate (n-C18:0)  (cytosol)
2. FAS200
   3 H+ + Malonyl-CoA + 2 Nicotinamide adenine dinucleotide phosphate - reduced + Octadecanoate (n-C18:0) => CO2 + Coenzyme A + H2O + 2 Nicotinamide adenine dinucleotide phosphate + Arachidic acid  (cytosol)

Fatty acid synthesis
1. Fatty acid biosynthesis (n-C20:0) (FASC200ACP)
   3 H+ + Malonyl-[acyl-carrier protein] + 2 Nicotinamide adenine dinucleotide phosphate - reduced + Octadecanoyl-ACP (n-C18:0ACP) => Acyl carrier protein + CO2 + H2O + 2 Nicotinamide adenine dinucleotide phosphate + Eicosanoyl-ACP (n-C20:0)  (cytosol)

Fructose and mannose metabolism
1. D Fructose 1 phosphate D glyceraldehyde 3 phosphate lyase (FBA2), EC 4.1.2.13
   D-Fructose 1-phosphate <=> Dihydroxyacetone phosphate + D-Glyceraldehyde  (cytosol)
   Genes: WP_042354391.1

Methane metabolism
1. Formate dehydrogenase (FDH), EC 1.2.1.2
   Formate + Nicotinamide adenine dinucleotide => CO2 + Nicotinamide adenine dinucleotide - reduced  (cytosol)
   Genes: (WP_042354573.1 and WP_042355589.1) or (WP_042355588.1 and WP_042355589.1)

Energy Metabolism
1. Quinon:iron(III) oxidoreductase (FERIRDe)
   2 Fe3+ [extracellular space] + Ubiquinol [cytosol] => 2 Fe2+ [extracellular space] + 2 H+ [extracellular space] + Ubiquinone [cytosol]
2. Hydrogenase (menaquinone8: 2 protons) (HYD2)
   2 H+ [cytosol] + H2 [cytosol] + Menaquinone 8 [cytosol] => Menaquinol 8 [cytosol] + 2 H+ [extracellular space]
   Genes: WP_042355359.1 and WP_042355360.1 and WP_042355361.1

Respiratory chain
1. FRDO, EC 1.18.1.2
   Nicotinamide adenine dinucleotide phosphate + Reduced ferredoxin <=> H+ + Nicotinamide adenine dinucleotide phosphate - reduced + Oxidized ferredoxin  (cytosol)

One carbon pool by folate
1. Glycine cleavage complex (GCCb), EC 2.1.2.10
   5,6,7,8-Tetrahydrofolate + S Aminomethyldihydrolipoylprotein => 5,10-Methylenetetrahydrofolate + Ammonium + Dihydrolipolprotein  (cytosol)
   Genes: WP_042355073.1

Glyoxylate Metabolism
1. Glycolate dehydrogenase (NAD) (GLYCLTDx), EC 1.1.1.79
   Glyoxylate + H+ + Nicotinamide adenine dinucleotide - reduced => Glycolate + Nicotinamide adenine dinucleotide  (cytosol)
   Genes: WP_042355717.1
2. Glycolate dehydrogenase (NADP) (GLYCLTDy), EC 1.1.1.79
   Glyoxylate + H+ + Nicotinamide adenine dinucleotide phosphate - reduced => Glycolate + Nicotinamide adenine dinucleotide phosphate  (cytosol)
   Genes: WP_042355717.1

Glycogen Metabolism
1. Glycogen hydrolysis by samylases (GLYCOe)
   1124 H2O + Glycogen (n=1500 repeat units) (glc alpha 1,4/6 glc) => 750 D-Glucose + 375 Maltose  (extracellular space)
   Genes: WP_042356510.1

Calvin cycle/Pentose phosphate pathway
1. Glyoxalase I; Ni-dependent (GLYOX_1), EC 4.4.1.5
   (R)-S-Lactoylglutathione <=> Reduced glutathione + Methylglyoxal  (cytosol)
   Genes: WP_042355650.1

Glutathione metabolism
1. Glutathione peridoxase (GTHPi), EC 1.11.1.9
   2 Reduced glutathione + Hydrogen peroxide => Oxidized glutathione + 2 H2O  (cytosol)
   Genes: WP_042354522.1

Nitrite metabolism
1. Hydroxylamine reductase (HAMR), EC 1.7.99.1
   2 H+ + Nicotinamide adenine dinucleotide - reduced + Hydroxylamine => H2O + Nicotinamide adenine dinucleotide + Ammonium  (cytosol)
   Genes: WP_042354315.1

Terpenoid backbone biosynthesis
1. Hydroxymethylglutaryl-CoA lyase (HMGL), EC 4.1.3.4
   Hydroxymethylglutaryl CoA => Acetoacetate + Acetyl-CoA  (cytosol)
   Genes: WP_042355193.1

Glycine, serine, alanine, and threonine metabolism
1. HSDx, EC 1.1.1.3
   L-Homoserine + Nicotinamide adenine dinucleotide <=> L-Aspartate 4-semialdehyde + H+ + Nicotinamide adenine dinucleotide - reduced  (cytosol)
   Genes: WP_042356747.1
2. Threonine aldolase (THRAi), EC 4.1.2.5
   L-Threonine => Acetaldehyde + Glycine  (cytosol)
   Genes: WP_042355883.1

Channel-type facilitator
1. Potassium transport out via proton antiport (Kt3r)
   Potassium [cytosol] + H+ [extracellular space] => H+ [cytosol] + Potassium [extracellular space]
   Genes: WP_042357104.1 or WP_042357106.1 or WP_042357109.1 or WP_042357110.1 or WP_042357112.1

Starch and sucrose metabolism
1. Alpha glucosidase (MALT), EC 3.2.1.20
   H2O + Maltose => 2 D-Glucose  (cytosol)
   Genes: WP_042354512.1
2. Maltose phosphorylase (MPL), EC 2.4.1.8
   Maltose + Phosphate => D-Glucose + Beta D Glucose 1 phosphate  (cytosol)
   Genes: WP_042357592.1

Inositol phosphate metabolism
1. Myo Inositol 1 phosphate synthase (MI1PS), EC 5.5.1.4
   D-Glucose 6-phosphate => 1D-myo-Inositol 1-phosphate  (cytosol)

1 2 Propanediol Catabolism
1. Methylmalonate-semialdehyde dehydrogenase (propanol) (MMSAD2), EC 1.2.1.87
   Coenzyme A + Nicotinamide adenine dinucleotide + Propanal <=> H+ + Nicotinamide adenine dinucleotide - reduced + Propanoyl-CoA  (cytosol)

Wood Ljungadhl Pathway
1. 5,10-methylenetetrahydrofolate reductase (Ferredoxin) Electron bifurcating (MTHFR5)
   H+ + 5,10-Methylenetetrahydrofolate + 2 Nicotinamide adenine dinucleotide - reduced + Ferredoxin (oxidized form 4:2) <=> 5-Methyltetrahydrofolate + 2 Nicotinamide adenine dinucleotide + Ferredoxin (reduced form 4:2)  (cytosol)

Nicotinate and nicotinamide metabolism
1. NAPRTase (NAPRT), EC 2.4.2.11
   H+ + Nicotinate + 5-Phospho-alpha-D-ribose 1-diphosphate => Nicotinate D-ribonucleotide + Diphosphate  (cytosol)
   Genes: WP_042357533.1

Biomass and maintenance functions
1. Nucleoside-triphosphatase (ATP) (NTP1), EC 3.6.4.9
   ATP + H2O => ADP + H+ + Phosphate  (cytosol)
   Genes: WP_042354112.1 or WP_042355004.1 or WP_042356288.1
2. ATP maintenance requirement (ATPM), EC 3.6.1.15, 3.6.1.3, 3.6.1.5
   ATP + H2O => ADP + H+ + Phosphate  (cytosol)
   Genes: none (spontaneous)

Nitrate Reduction Pathway
1. Nitrite Reductase (hydroxylamine forming) (NTRIR5)
   5 H+ + Nitrite + 2 Ferredoxin (reduced form 4:2) => H2O + 2 Ferredoxin (oxidized form 4:2) + Hydroxylamine  (cytosol)

Gluconeogenesis
1. Pyruvate dehydrogenase (lipoamide) (PDHa), EC 1.2.4.1
   H+ + Pyruvate + Lipoamide => CO2 + S-Acetyldihydrolipoamide  (cytosol)
   Genes: WP_042356160.1
2. Pyruvate dehydrogenase (dihydrolipoamide) reversible (PDHbr), EC 2.3.1.12
   Coenzyme A + S-Acetyldihydrolipoamide <=> Acetyl-CoA + Dihydrolipoamide  (cytosol)
   Genes: WP_042356350.1

Raffinose Metabolism
1. Raffinose hydrolyzing enzyme (RAFH), EC 3.2.1.26
   H2O + Raffinose => D-Fructose + Melibiose  (cytosol)
   Genes: WP_042356015.1

Alternate Carbon source
1. Raffinose hydrolase (RAFHpp), EC 3.2.1.26
   H2O + Raffinose => D-Fructose + Melibiose  (periplasm)
   Genes: WP_042356015.1

Nucleotides
1. Sulfate adenylyltransferase (SADT), EC 2.7.7.4
   ATP + H+ + Sulfate => Adenosine 5'-phosphosulfate + Diphosphate  (cytosol)
   Genes: WP_042356130.1

Glycogen and sucrose metabolism
1. Sucrose phosphate synthase (SPS), EC 2.4.1.14
   D-Fructose 6-phosphate + UDPglucose => H+ + Sucrose 6-phosphate + UDP  (cytosol)

Alanine, aspartate and glutamate metabolism
1. Serine-pyruvate aminotransferase (SPTc), EC 2.6.1.51
   Pyruvate + L-Serine <=> L-Alanine + Hydroxypyruvate  (cytosol)
   Genes: WP_042357088.1

Oxidoreduction of electron transfer metabolites
1. Succinyl-coA reductase (NADPH) (SSCOARy), EC 1.2.1.76
   H+ + Nicotinamide adenine dinucleotide phosphate - reduced + Succinyl-CoA <=> Coenzyme A + Nicotinamide adenine dinucleotide phosphate + Succinic semialdehyde  (cytosol)
   Genes: WP_042354247.1

FUM transport
1. Succinate:fumarate antiporter (SUCFUMt)
   Succinate [cytosol] + Fumarate [extracellular space] <=> Fumarate [cytosol] + Succinate [extracellular space]
   Genes: WP_042354064.1 or WP_042354653.1

Lipopolysaccharide biosynthesis
1. DTDP-4-dehydrorhamnose reductase (TDPDRRr), EC 1.1.1.133
   DTDP-L-rhamnose + Nicotinamide adenine dinucleotide phosphate <=> DTDP-4-dehydro-6-deoxy-L-mannose + H+ + Nicotinamide adenine dinucleotide phosphate - reduced  (cytosol)
   Genes: WP_042354042.1

Cofactor and Prosthetic Group Metabolism
1. Hydrogen peroxide reductase (thioredoxin) (THIORDXi), EC 1.11.1.16
   Hydrogen peroxide + Reduced thioredoxin => 2 H2O + Oxidized thioredoxin  (cytosol)
   Genes: (WP_042353534.1 and WP_042354490.1) or (WP_042353534.1 and WP_042356721.1) or (WP_042354856.1 and WP_042356721.1)

ATP-driven transport
1. L-threonine transport via ABC system (THRabc)
   ATP [cytosol] + H2O [cytosol] + L-Threonine [extracellular space] => ADP [cytosol] + H+ [cytosol] + Phosphate [cytosol] + L-Threonine [cytosol]
   Genes: WP_042354465.1 and WP_042354466.1 and WP_042354467.1 and WP_042354468.1 and WP_042354477.1

Thiamine metabolism
1. Thiaminase (TMN), EC 3.5.99.2
   H2O + Thiamin => 4-Amino-5-hydroxymethyl-2-methylpyrimidine + 4-Methyl-5-(2-hydroxyethyl)-thiazole + H+  (cytosol)

Tryptophan metabolism
1. Tryptophan transaminase (TRPTA), EC 2.6.1.27
   2-Oxoglutarate + L-Tryptophan <=> L-Glutamate + Indolepyruvate  (cytosol)
   Genes: WP_042354077.1

Aminosugar metabolism
1. UDP-N-acetyl-D-glucosamine 2-epimerase (Hydrolysis) (UAG2EMA), EC 5.1.3.7
   H2O + UDP-N-acetyl-D-glucosamine => N-Acetyl-D-mannosamine + H+ + UDP  (cytosol)
   Genes: WP_042354324.1 or WP_042357225.1